Xenobiotics metabolism in Streptococcus agalactiae FSL S3 090
Subsystem of AGORA2 Streptococcus agalactiae FSL S3 090, a genome-scale metabolic model of Streptococcus agalactiae FSL S3 090, version 2.01. It holds 27 reactions and 22 genes.

reaction | equation | compartment | EC | gene rule | PMID
APOR: alcophosphamide:NAD+ oxidoreductase | Aldophosphamide + H+ + NADH ⇌ Alcophosphamide + NAD+ | cytosol | - | QOR44_RS07990 or SAG0038_RS121190 or SAG0038_RS121185 | -
CBZALDDH: 2-carboxybenzaldehyde dehydrogenase | H2O + NAD+ + o-Formylbenzoic acid ⇌ 2 H+ + NADH + Phthalate | cytosol | - | WP_000542452.1 or SAG0038_RS113250 | -
CHNZALDL: Cyanohydrin benzaldehyde-lyase | Cyanohydrin ⇌ hydrogen cyanide + Ketone | cytosol | - | WP_000934330.1 | -
CLPOR: cis-3-Chloro-2-propene-1-ol:NAD+ oxidoreductase | cis-3-Chloro-2-propene-1-ol + NAD+ ⇌ cis-3-Chloroallyl aldehyde + H+ + NADH | cytosol | - | QOR44_RS07990 or SAG0038_RS121190 or SAG0038_RS121185 | -
CMZNH: Cyromazine hydrolase | Cyclopropylmelamine + H2O + H+ ⇌ N-Cyclopropylammeline + Ammonium | cytosol | - | SAG0038_RS114210 | -
CPAMLNH: N-Cyclopropylammeline Hydrolase | N-Cyclopropylammeline + H2O + H+ ⇌ N-Cyclopropylammelide + Ammonium | cytosol | - | SAG0038_RS114210 | -
CPALDH: N-Cyclopropylammelide Hydrolase | N-Cyclopropylammelide + H2O + H+ ⇌ Cyanuric acid + Cyclopropylamine | cytosol | - | SAG0038_RS114210 | -
DCMTHCL: Dichloromethane chloride-lyase (chloride-hydrolysing) | Dichloromethane + H2O ⇌ 2 Hydrochloric Acid + formaldehyde | cytosol | - | SAG0038_RS113455 or WP_000149079.1 | -
FALDOR: formaldehyde:NAD+ oxidoreductase (mycothiol-formylating) | formaldehyde + Mycothiol + NAD+ ⇌ H+ + NADH + S-Formylmycothiol | cytosol | - | WP_000542452.1 or SAG0038_RS113250 | -
DOFCAH: 5-deoxy-5-fluorocytidine aminohydrolase | 5-Deoxy-5-fluorocytidine + H2O + H+ ⇌ 5-Deoxy-5-fluorouridine + Ammonium | cytosol | - | SAG0038_RS111455 | -
FASPH: N-Formimino-L-aspartate hydroxylase | N-Formimino-L-aspartate ⇌ H2O + Imidazolone acetate | cytosol | - | SAG0038_RS114645 | -
FUMNPRT: 5-fluorouridine monophosphate:diphosphate phospho-alpha-D-ribosyl-transferase | 5-Fluorouracil + H+ + 5-Phospho-alpha-D-ribose 1-diphosphate ⇌ 5-Fluorouridine monophosphate + Diphosphate | cytosol | - | WP_000220683.1 or SAG0038_RS121040 | -
HCHAH: 2-Hydroxy-cyclohexan-1-one amidohydrolase | epsilon-Caprolactam + H2O ⇌ 6-Aminohexanoate | cytosol | - | SAG0038_RS114645 | -
HMR_7038: Trichloroethanol:NAD+ Oxidoreductase | Chloral Hydrate + H+ + NADH → Trichloroethanol + H2O + NAD+ | cytosol | 1.1.1.1 | QOR44_RS07990 or SAG0038_RS121185 or SAG0038_RS121190 | -
HMSALDOR: 4-Hydroxymethylsalicylaldehyde: NAD+ Oxidoreductase | 2-Hydroxy-4-hydroxymethyl-benzaldehyde + H2O + NAD+ ⇌ 4-Hydroxymethylsalicylate + 2 H+ + NADH | cytosol | - | SAG0038_RS113250 or WP_000542452.1 | -
HNALDOR: 1-Hydroxy-2-naphthaldehyde: NAD+ Oxidoreductase | 1-Hydroxy-2-naphthaldehyde + H2O + NAD+ ⇌ 1-Hydroxy-2-naphthoate + 2 H+ + NADH | cytosol | - | WP_000542452.1 or SAG0038_RS113250 | -
HPTHOOR: 4-hydroxy-5-phenyltetrahydro-1,3-oxazin-2-one:NAD+ oxidoreductase | 4-Hydroxy-5-phenyltetrahydro-1,3-oxazin-2-one + NAD+ ⇌ 5-Phenyl-1,3-oxazinane-2,4-dione + H+ + NADH | cytosol | - | SAG0038_RS121185 or SAG0038_RS121190 or QOR44_RS07990 | -
MDOCPPT: ATP:5-methyldeoxycytidine-5-phosphate phosphotransferase | ATP + Deoxy-5-methylcytidylate ⇌ 5-Methyldeoxycytidine diphosphate + ADP | cytosol | - | pyrH | -
MSALDOR: 3-Methylsalicylaldehyde: NAD+ Oxidoreductase | H2O + 2-Hydroxy-3-methylbenzaldehyde + NAD+ ⇌ 3-Methylsalicylate + 2 H+ + NADH | cytosol | - | WP_000542452.1 or SAG0038_RS113250 | -
NPTHALDOR: 1-Naphthaldehyde: NAD+ Oxidoreductase | 1-Naphthaldehyde + H2O + NAD+ ⇌ alpha-Naphthoic acid + 2 H+ + NADH | cytosol | - | SAG0038_RS113250 or WP_000542452.1 | -
NPTHLTOR: 2-Naphthaldehyde: NAD+ Oxidoreductase | 2-Naphthaldehyde + H2O + NAD+ ⇌ beta-Naphthoic acid + 2 H+ + NADH | cytosol | - | WP_000542452.1 or SAG0038_RS113250 | -
PPDMCOR: 2-phenyl-1,3-propanediol monocarbamate:NAD+ oxidoreductase | 2-Phenyl-1,3-propanediol monocarbamate + NAD+ ⇌ 3-Carbamoyl-2-phenylpropionaldehyde + H+ + NADH | cytosol | - | SAG0038_RS121190 or SAG0038_RS121185 or QOR44_RS07990 | -
SMCNPT: ATP:streptomycin 6-phosphotransferase | ATP + Streptomycin ⇌ ADP + Streptomycin 6-phosphate | cytosol | - | WP_000909526.1 or SAG0038_RS113620 | -
TALLH: Triacetolactone lactonohydrolase | H2O + Triacetate lactone ⇌ Triacetate | cytosol | - | SAG0038_RS121115 | -
TCLPOR: trans-3-Chloro-2-propene-1-ol:NAD+ oxidoreductase | NAD+ + trans-3-Chloro-2-propene-1-ol ⇌ H+ + NADH + trans-3-Chloroallyl aldehyde | cytosol | - | QOR44_RS07990 or SAG0038_RS121185 or SAG0038_RS121190 | -
TIMNPOR: 6-thioinosine 5-monophosphate:NAD+ oxidoreductase | 6-Thioinosine 5-monophosphate + H2O + NAD+ ⇌ 6-Thioxanthine 5-monophosphate + H+ + NADH | cytosol | - | guaB | -
VMCNPT: ATP:viomycin O-phosphotransferase | ATP + Viomycin ⇌ ADP + H+ + O-Phosphoviomycin | cytosol | - | SAG0038_RS120335 or WP_000177410.1 or WP_000833762.1 or WP_000744288.1 | -